One subsystem of AGORA 1.03 Brevibacillus agri 5-2, a genome-scale metabolic model of Brevibacillus agri 5-2: 204 reactions and 246 genes (part 1 of 2).

- 1,2-Diacyl-sn-glycerol (dioctadecanoyl, n-C18:0) [extracellular space] => 1,2-Diacyl-sn-glycerol (dioctadecanoyl, n-C18:0) [cytosol]. 1,2 diacylglycerol transport (extracellular to cytoplasm, n-C18:0), no gene assigned.
- meso-2,6-Diaminoheptanedioate [extracellular space] + H+ [extracellular space] <=> meso-2,6-Diaminoheptanedioate [cytosol] + H+ [cytosol]. meso-2,6-Diaminoheptanedioate transport via proton symport, reversible, no gene assigned.
- 2-Hydroxyphenylacetate [extracellular space] + H+ [extracellular space] <=> 2-Hydroxyphenylacetate [cytosol] + H+ [cytosol]. 2-Hydroxyphenylacetate transport in via proton symport reversible, no gene assigned.
- 3-methyl-2-oxopentanoate [extracellular space] + H+ [extracellular space] <=> 3-methyl-2-oxopentanoate [cytosol] + H+ [cytosol]. 3-Methyl-2-oxopentanoate transport via proton symport reversible, no gene assigned.
- 4-Aminobenzoate [extracellular space] + H+ [extracellular space] => 4-Aminobenzoate [cytosol] + H+ [cytosol]. 4-aminobenzoic acid transport via proton symport, no gene assigned.
- 4-hydroxybenzoate [extracellular space] + H+ [extracellular space] <=> 4-hydroxybenzoate [cytosol] + H+ [cytosol]. 4-Hydroxybenzoate transport via proton symport, no gene assigned.
- acetaldehyde [extracellular space] <=> acetaldehyde [cytosol]. Acetaldehyde Reversible Transport, no gene assigned.
- N-acetyl-D-glucosamine [extracellular space] + H+ [extracellular space] <=> N-acetyl-D-glucosamine [cytosol] + H+ [cytosol]. acgam[c] transport via proton symport, no gene assigned.
- N-acetyl-D-glucosamine [extracellular space] + Phosphoenolpyruvate [cytosol] => N-acetyl-D-glucosamine 6-phosphate(2-) [cytosol] + pyruvate [cytosol]. N-Acetyl-D-glucosamine transport via PEP:Pyr PTS, encoded by g.240096.CDS.5278 and g.240096.CDS.5278 and (g.240096.CDS.1635 or g.240096.CDS.5433) and unknown gene.
- acetate [extracellular space] <=> acetate [cytosol]. acetate transporter, no gene assigned.
- Adenosine [extracellular space] + H+ [extracellular space] <=> Adenosine [cytosol] + H+ [cytosol]. Adenosine Transport Cnt3, encoded by g.240096.CDS.4675.
- Adenosylcobalamin [extracellular space] + ATP [cytosol] + H2O [cytosol] => Adenosylcobalamin [cytosol] + ADP [cytosol] + H+ [cytosol] + phosphate [cytosol]. Adenosylcobalamin transport via ABC system, encoded by (g.240096.CDS.3650 or g.240096.CDS.989) and (g.240096.CDS.4715 or g.240096.CDS.1420) and (g.240096.CDS.3039 or g.240096.CDS.1352 or g.240096.CDS.2850).
- 2-Oxoglutarate [extracellular space] + H+ [extracellular space] <=> 2-Oxoglutarate [cytosol] + H+ [cytosol]. 2-oxoglutarate reversible transport via symport, no gene assigned.
- L-alanyl-L-aspartate [extracellular space] + ATP [cytosol] + H2O [cytosol] => ADP [cytosol] + L-alanyl-L-aspartate [cytosol] + H+ [cytosol] + phosphate [cytosol]. L-alanyl-L-aspartate transport via ABC system, encoded by (g.240096.CDS.5177 or g.240096.CDS.4144 or g.240096.CDS.4087 or g.240096.CDS.2532 or g.240096.CDS.4810 or g.240096.CDS.4159 or g.240096.CDS.4906 or g.240096.CDS.1862 or g.240096.CDS.914 or g.240096.CDS.114 or g.240096.CDS.1971 or g.240096.CDS.4696 or g.240096.CDS.3394 or g.240096.CDS.3 or g.240096.CDS.5231 or g.240096.CDS.4379 or g.240096.CDS.477) or (g.240096.CDS.803 or g.240096.CDS.4888 or g.240096.CDS.1588 or g.240096.CDS.3925 or g.240096.CDS.806 or g.240096.CDS.4169 or g.240096.CDS.3935) or g.240096.CDS.1140 or (g.240096.CDS.1448 or g.240096.CDS.5345 or g.240096.CDS.5144 or g.240096.CDS.2500 or g.240096.CDS.2418 or g.240096.CDS.1503 or g.240096.CDS.1060 or g.240096.CDS.5372) or (g.240096.CDS.222 or g.240096.CDS.4449 or g.240096.CDS.2661 or g.240096.CDS.1723 or g.240096.CDS.2063 or g.240096.CDS.1329 or g.240096.CDS.4948 or g.240096.CDS.4246 or g.240096.CDS.2585 or g.240096.CDS.4190 or g.240096.CDS.4793 or g.240096.CDS.1825 or g.240096.CDS.1900 or g.240096.CDS.3471 or g.240096.CDS.4359 or g.240096.CDS.2078 or g.240096.CDS.4236 or g.240096.CDS.317 or g.240096.CDS.2257 or g.240096.CDS.4088 or g.240096.CDS.2047 or g.240096.CDS.2576 or g.240096.CDS.4853 or g.240096.CDS.2733 or g.240096.CDS.1605 or g.240096.CDS.1441 or g.240096.CDS.985 or g.240096.CDS.5268 or g.240096.CDS.488).
- L-alanyl-L-glutamine [extracellular space] + ATP [cytosol] + H2O [cytosol] => ADP [cytosol] + L-alanyl-L-glutamine [cytosol] + H+ [cytosol] + phosphate [cytosol]. L-alanyl-L-glutamine transport via ABC system, encoded by (g.240096.CDS.477 or g.240096.CDS.4379 or g.240096.CDS.5231 or g.240096.CDS.3 or g.240096.CDS.3394 or g.240096.CDS.4696 or g.240096.CDS.1971 or g.240096.CDS.114 or g.240096.CDS.914 or g.240096.CDS.4906 or g.240096.CDS.1862 or g.240096.CDS.4810 or g.240096.CDS.4159 or g.240096.CDS.2532 or g.240096.CDS.4087 or g.240096.CDS.4144 or g.240096.CDS.5177) or (g.240096.CDS.3935 or g.240096.CDS.806 or g.240096.CDS.4169 or g.240096.CDS.3925 or g.240096.CDS.4888 or g.240096.CDS.1588 or g.240096.CDS.803) or g.240096.CDS.1140 or (g.240096.CDS.5345 or g.240096.CDS.5144 or g.240096.CDS.1448 or g.240096.CDS.2500 or g.240096.CDS.2418 or g.240096.CDS.1503 or g.240096.CDS.1060 or g.240096.CDS.5372) or (g.240096.CDS.222 or g.240096.CDS.4449 or g.240096.CDS.2661 or g.240096.CDS.1723 or g.240096.CDS.2063 or g.240096.CDS.1329 or g.240096.CDS.4948 or g.240096.CDS.4246 or g.240096.CDS.4190 or g.240096.CDS.2585 or g.240096.CDS.1825 or g.240096.CDS.4793 or g.240096.CDS.1900 or g.240096.CDS.3471 or g.240096.CDS.4359 or g.240096.CDS.2078 or g.240096.CDS.4236 or g.240096.CDS.317 or g.240096.CDS.2576 or g.240096.CDS.2257 or g.240096.CDS.4088 or g.240096.CDS.2047 or g.240096.CDS.1605 or g.240096.CDS.2733 or g.240096.CDS.4853 or g.240096.CDS.1441 or g.240096.CDS.985 or g.240096.CDS.5268 or g.240096.CDS.488).
- L-alanyl-L-glutamate [extracellular space] + ATP [cytosol] + H2O [cytosol] => ADP [cytosol] + L-alanyl-L-glutamate [cytosol] + H+ [cytosol] + phosphate [cytosol]. L-alanyl-L-glutamate transport via ABC system, encoded by (g.240096.CDS.4087 or g.240096.CDS.2532 or g.240096.CDS.1862 or g.240096.CDS.4906 or g.240096.CDS.4810 or g.240096.CDS.4159 or g.240096.CDS.114 or g.240096.CDS.914 or g.240096.CDS.5177 or g.240096.CDS.4144 or g.240096.CDS.5231 or g.240096.CDS.4379 or g.240096.CDS.477 or g.240096.CDS.1971 or g.240096.CDS.3394 or g.240096.CDS.4696 or g.240096.CDS.3) or (g.240096.CDS.3935 or g.240096.CDS.3925 or g.240096.CDS.806 or g.240096.CDS.4169 or g.240096.CDS.1588 or g.240096.CDS.4888 or g.240096.CDS.803) or g.240096.CDS.1140 or (g.240096.CDS.1060 or g.240096.CDS.5372 or g.240096.CDS.2418 or g.240096.CDS.1503 or g.240096.CDS.1448 or g.240096.CDS.5144 or g.240096.CDS.5345 or g.240096.CDS.2500) or (g.240096.CDS.488 or g.240096.CDS.5268 or g.240096.CDS.985 or g.240096.CDS.1441 or g.240096.CDS.4853 or g.240096.CDS.1605 or g.240096.CDS.2733 or g.240096.CDS.2257 or g.240096.CDS.4088 or g.240096.CDS.2047 or g.240096.CDS.2576 or g.240096.CDS.317 or g.240096.CDS.4236 or g.240096.CDS.4359 or g.240096.CDS.2078 or g.240096.CDS.1900 or g.240096.CDS.3471 or g.240096.CDS.1825 or g.240096.CDS.4793 or g.240096.CDS.2585 or g.240096.CDS.4190 or g.240096.CDS.4246 or g.240096.CDS.4948 or g.240096.CDS.1329 or g.240096.CDS.2063 or g.240096.CDS.1723 or g.240096.CDS.4449 or g.240096.CDS.2661 or g.240096.CDS.222).
- L-alanylglycine [extracellular space] + ATP [cytosol] + H2O [cytosol] => ADP [cytosol] + L-alanylglycine [cytosol] + H+ [cytosol] + phosphate [cytosol]. L-alanylglycine transport via ABC system, encoded by (g.240096.CDS.5177 or g.240096.CDS.4144 or g.240096.CDS.4087 or g.240096.CDS.2532 or g.240096.CDS.4906 or g.240096.CDS.1862 or g.240096.CDS.4159 or g.240096.CDS.4810 or g.240096.CDS.114 or g.240096.CDS.914 or g.240096.CDS.1971 or g.240096.CDS.3394 or g.240096.CDS.4696 or g.240096.CDS.3 or g.240096.CDS.5231 or g.240096.CDS.4379 or g.240096.CDS.477) or (g.240096.CDS.806 or g.240096.CDS.4169 or g.240096.CDS.3925 or g.240096.CDS.3935 or g.240096.CDS.803 or g.240096.CDS.1588 or g.240096.CDS.4888) or g.240096.CDS.1140 or (g.240096.CDS.1060 or g.240096.CDS.5372 or g.240096.CDS.1503 or g.240096.CDS.2418 or g.240096.CDS.5345 or g.240096.CDS.1448 or g.240096.CDS.5144 or g.240096.CDS.2500) or (g.240096.CDS.1723 or g.240096.CDS.4449 or g.240096.CDS.2661 or g.240096.CDS.222 or g.240096.CDS.2585 or g.240096.CDS.4190 or g.240096.CDS.4246 or g.240096.CDS.4948 or g.240096.CDS.1329 or g.240096.CDS.2063 or g.240096.CDS.317 or g.240096.CDS.4236 or g.240096.CDS.4359 or g.240096.CDS.2078 or g.240096.CDS.1900 or g.240096.CDS.3471 or g.240096.CDS.1825 or g.240096.CDS.4793 or g.240096.CDS.488 or g.240096.CDS.5268 or g.240096.CDS.985 or g.240096.CDS.1441 or g.240096.CDS.1605 or g.240096.CDS.2733 or g.240096.CDS.4853 or g.240096.CDS.2576 or g.240096.CDS.2257 or g.240096.CDS.4088 or g.240096.CDS.2047).
- L-alanyl-L-histidine [extracellular space] + ATP [cytosol] + H2O [cytosol] => ADP [cytosol] + L-alanyl-L-histidine [cytosol] + H+ [cytosol] + phosphate [cytosol]. L-alanyl-L-histidine transport via ABC system, encoded by (g.240096.CDS.114 or g.240096.CDS.914 or g.240096.CDS.1862 or g.240096.CDS.4906 or g.240096.CDS.4810 or g.240096.CDS.4159 or g.240096.CDS.2532 or g.240096.CDS.4087 or g.240096.CDS.4144 or g.240096.CDS.5177 or g.240096.CDS.477 or g.240096.CDS.4379 or g.240096.CDS.5231 or g.240096.CDS.3 or g.240096.CDS.3394 or g.240096.CDS.4696 or g.240096.CDS.1971) or (g.240096.CDS.4888 or g.240096.CDS.1588 or g.240096.CDS.803 or g.240096.CDS.3935 or g.240096.CDS.3925 or g.240096.CDS.806 or g.240096.CDS.4169) or g.240096.CDS.1140 or (g.240096.CDS.1060 or g.240096.CDS.5372 or g.240096.CDS.1503 or g.240096.CDS.2418 or g.240096.CDS.5345 or g.240096.CDS.1448 or g.240096.CDS.5144 or g.240096.CDS.2500) or (g.240096.CDS.1605 or g.240096.CDS.4853 or g.240096.CDS.2733 or g.240096.CDS.2257 or g.240096.CDS.4088 or g.240096.CDS.2576 or g.240096.CDS.2047 or g.240096.CDS.1441 or g.240096.CDS.5268 or g.240096.CDS.985 or g.240096.CDS.488 or g.240096.CDS.1825 or g.240096.CDS.4793 or g.240096.CDS.1900 or g.240096.CDS.3471 or g.240096.CDS.4236 or g.240096.CDS.2078 or g.240096.CDS.4359 or g.240096.CDS.317 or g.240096.CDS.1329 or g.240096.CDS.2063 or g.240096.CDS.4246 or g.240096.CDS.4948 or g.240096.CDS.2585 or g.240096.CDS.4190 or g.240096.CDS.222 or g.240096.CDS.1723 or g.240096.CDS.4449 or g.240096.CDS.2661).
- L-alanyl-L-leucine [extracellular space] + ATP [cytosol] + H2O [cytosol] => ADP [cytosol] + L-alanyl-L-leucine [cytosol] + H+ [cytosol] + phosphate [cytosol]. L-alanyl-L-leucine transport via ABC system, encoded by (g.240096.CDS.477 or g.240096.CDS.4379 or g.240096.CDS.5231 or g.240096.CDS.3 or g.240096.CDS.3394 or g.240096.CDS.4696 or g.240096.CDS.1971 or g.240096.CDS.114 or g.240096.CDS.914 or g.240096.CDS.4906 or g.240096.CDS.1862 or g.240096.CDS.4810 or g.240096.CDS.4159 or g.240096.CDS.2532 or g.240096.CDS.4087 or g.240096.CDS.4144 or g.240096.CDS.5177) or (g.240096.CDS.1588 or g.240096.CDS.4888 or g.240096.CDS.803 or g.240096.CDS.3935 or g.240096.CDS.4169 or g.240096.CDS.806 or g.240096.CDS.3925) or g.240096.CDS.1140 or (g.240096.CDS.2500 or g.240096.CDS.5345 or g.240096.CDS.5144 or g.240096.CDS.1448 or g.240096.CDS.1060 or g.240096.CDS.5372 or g.240096.CDS.2418 or g.240096.CDS.1503) or (g.240096.CDS.1329 or g.240096.CDS.2063 or g.240096.CDS.2585 or g.240096.CDS.4190 or g.240096.CDS.4246 or g.240096.CDS.4948 or g.240096.CDS.222 or g.240096.CDS.1723 or g.240096.CDS.4449 or g.240096.CDS.2661 or g.240096.CDS.1441 or g.240096.CDS.4853 or g.240096.CDS.2733 or g.240096.CDS.1605 or g.240096.CDS.2257 or g.240096.CDS.2047 or g.240096.CDS.4088 or g.240096.CDS.2576 or g.240096.CDS.488 or g.240096.CDS.5268 or g.240096.CDS.985 or g.240096.CDS.1900 or g.240096.CDS.3471 or g.240096.CDS.1825 or g.240096.CDS.4793 or g.240096.CDS.317 or g.240096.CDS.4236 or g.240096.CDS.4359 or g.240096.CDS.2078).
- L-alanyl-L-threonine [extracellular space] + ATP [cytosol] + H2O [cytosol] => ADP [cytosol] + L-alanyl-L-threonine [cytosol] + H+ [cytosol] + phosphate [cytosol]. L-alanyl-L-threonine transport via ABC system, encoded by (g.240096.CDS.3 or g.240096.CDS.1971 or g.240096.CDS.4696 or g.240096.CDS.3394 or g.240096.CDS.477 or g.240096.CDS.5231 or g.240096.CDS.4379 or g.240096.CDS.4144 or g.240096.CDS.5177 or g.240096.CDS.4810 or g.240096.CDS.4159 or g.240096.CDS.4906 or g.240096.CDS.1862 or g.240096.CDS.914 or g.240096.CDS.114 or g.240096.CDS.4087 or g.240096.CDS.2532) or (g.240096.CDS.803 or g.240096.CDS.1588 or g.240096.CDS.4888 or g.240096.CDS.806 or g.240096.CDS.4169 or g.240096.CDS.3925 or g.240096.CDS.3935) or g.240096.CDS.1140 or (g.240096.CDS.2500 or g.240096.CDS.1448 or g.240096.CDS.5345 or g.240096.CDS.5144 or g.240096.CDS.1503 or g.240096.CDS.2418 or g.240096.CDS.1060 or g.240096.CDS.5372) or (g.240096.CDS.3471 or g.240096.CDS.1900 or g.240096.CDS.4793 or g.240096.CDS.1825 or g.240096.CDS.317 or g.240096.CDS.2078 or g.240096.CDS.4359 or g.240096.CDS.4236 or g.240096.CDS.1441 or g.240096.CDS.4088 or g.240096.CDS.2257 or g.240096.CDS.2047 or g.240096.CDS.2576 or g.240096.CDS.2733 or g.240096.CDS.1605 or g.240096.CDS.4853 or g.240096.CDS.488 or g.240096.CDS.985 or g.240096.CDS.5268 or g.240096.CDS.222 or g.240096.CDS.4449 or g.240096.CDS.2661 or g.240096.CDS.1723 or g.240096.CDS.2063 or g.240096.CDS.1329 or g.240096.CDS.4190 or g.240096.CDS.2585 or g.240096.CDS.4948 or g.240096.CDS.4246).
- L-alanine [extracellular space] + H+ [extracellular space] <=> L-alanine [cytosol] + H+ [cytosol]. L-Alanine Reversible Transport via Proton Symport, no gene assigned.
- AMP [extracellular space] + H+ [extracellular space] => AMP [cytosol] + H+ [cytosol]. AMP transport in via proton symport, irreversible, no gene assigned.
- Arbutin [extracellular space] + Phosphoenolpyruvate [cytosol] => Arbutin 6-phosphate [cytosol] + pyruvate [cytosol]. arbutin transport via PEP:Pyr PTS, encoded by unknown genes and (g.240096.CDS.1635 or g.240096.CDS.5433) and unknown genes.
- L-arabinose [extracellular space] + ATP [cytosol] + H2O [cytosol] => ADP [cytosol] + L-arabinose [cytosol] + H+ [cytosol] + phosphate [cytosol]. L-arabinose transport via ABC system (EC 3.6.3.17), encoded by g.240096.CDS.4933.
- L-argininium(1+) [extracellular space] + H+ [extracellular space] => L-argininium(1+) [cytosol] + H+ [cytosol]. L arginine transport in via proton symport, encoded by g.240096.CDS.490 or g.240096.CDS.5412.
- L-argininium(1+) [extracellular space] + Ornithine [cytosol] <=> L-argininium(1+) [cytosol] + Ornithine [extracellular space]. Y+Lat2 Utilized Transport, encoded by g.240096.CDS.258 or g.240096.CDS.2239 or g.240096.CDS.70 or g.240096.CDS.2229.
- Arsenobetaine [extracellular space] + ATP [cytosol] + H2O [cytosol] => ADP [cytosol] + Arsenobetaine [cytosol] + H+ [cytosol] + phosphate [cytosol]. arsenobetaine transport in via ABC system, encoded by g.240096.CDS.1783 and g.240096.CDS.1613 and g.240096.CDS.1713.
- L-asparagine [extracellular space] + H+ [extracellular space] <=> L-asparagine [cytosol] + H+ [cytosol]. L-asparagine reversible transport via proton symport, no gene assigned.
- arsenite [extracellular space] <=> arsenite [cytosol]. arsenite transport via diffusion, encoded by g.240096.CDS.2630.
- arsenate [extracellular space] <=> arsenate [cytosol]. Arsenate transport via permease, encoded by g.240096.CDS.2630.
- (R)-3-hydroxybutyrate [extracellular space] <=> (R)-3-hydroxybutyrate [cytosol]. Transport of (R)-3-hydroxybutanoate [extraorganism-cytosol](passive), encoded by g.240096.CDS.3460 or g.240096.CDS.3578.
- ATP [cytosol] + Biotin [extracellular space] + H2O [cytosol] => ADP [cytosol] + Biotin [cytosol] + H+ [cytosol] + phosphate [cytosol]. Biotin transport via ABC system, encoded by g.240096.CDS.2160.
- ATP [cytosol] + butanesulfonate [extracellular space] + H2O [cytosol] => ADP [cytosol] + butanesulfonate [cytosol] + H+ [cytosol] + phosphate [cytosol]. butanesulfonate transport via ABC system, encoded by unknown genes and g.240096.CDS.4383.
- butyrate [extracellular space] + H+ [extracellular space] => butyrate [cytosol] + H+ [cytosol]. Butyrate transport via proton symport, no gene assigned.
- calcium(2+) [extracellular space] + H+ [cytosol] => calcium(2+) [cytosol] + H+ [extracellular space]. Calcium transport via proton antiport, irreversible, encoded by g.240096.CDS.24.
- ATP [cytosol] + Cob(I)alamin [extracellular space] + H2O [cytosol] => ADP [cytosol] + Cob(I)alamin [cytosol] + H+ [cytosol] + phosphate [cytosol]. Cob(1)alamin transport via ABC system (EC 3.6.3.33), encoded by (g.240096.CDS.989 or g.240096.CDS.3650) and (g.240096.CDS.1420 or g.240096.CDS.4715) and (g.240096.CDS.2850 or g.240096.CDS.1352 or g.240096.CDS.3039) and unknown gene.
- ATP [cytosol] + Cob(II)alamin [extracellular space] + H2O [cytosol] => ADP [cytosol] + Cob(II)alamin [cytosol] + H+ [cytosol] + phosphate [cytosol]. Cob(II)alamin transport via ABC system, encoded by (g.240096.CDS.989 or g.240096.CDS.3650) and (g.240096.CDS.2850 or g.240096.CDS.1352 or g.240096.CDS.3039) and (g.240096.CDS.1420 or g.240096.CDS.4715).
- ATP [cytosol] + Cadmium [cytosol] + H2O [cytosol] => ADP [cytosol] + Cadmium [extracellular space] + H+ [cytosol] + phosphate [cytosol]. cadmium transport out via ABC system (EC 3.6.3.3, 3.6.3.46), encoded by g.240096.CDS.4295 or g.240096.CDS.2847 or g.240096.CDS.3913.
- Cadmium [cytosol] + H+ [extracellular space] + potassium [extracellular space] <=> Cadmium [extracellular space] + H+ [cytosol] + potassium [cytosol]. cadmium transport out via antiport, reversible, encoded by g.240096.CDS.5112.
- potassium [extracellular space] <=> potassium [cytosol]. potassium transport via uniport reversible (facilitated diffusion), encoded by g.240096.CDS.3042.
- H+ [extracellular space] + potassium [cytosol] => H+ [cytosol] + potassium [extracellular space]. potassium proton antiporter irreversible, encoded by g.240096.CDS.1951 or g.240096.CDS.1382.
- ATP [cytosol] + H2O [cytosol] + potassium [extracellular space] => ADP [cytosol] + H+ [extracellular space] + potassium [cytosol] + phosphate [cytosol]. H+/K+ Gastric/Non-Gastric P-ATPase And ABC ATPase (EC 3.6.3.10, 3.6.3.12), encoded by g.240096.CDS.2447 or g.240096.CDS.1990 or g.240096.CDS.2326.
- H+ [extracellular space] + potassium [extracellular space] + Zinc [cytosol] <=> H+ [cytosol] + potassium [cytosol] + Zinc [extracellular space]. Zinc transport out via antiport, encoded by g.240096.CDS.5112.
- ATP [cytosol] + H2O [cytosol] + Zinc [extracellular space] => ADP [cytosol] + H+ [cytosol] + phosphate [cytosol] + Zinc [cytosol]. zinc transport via ABC system (EC 3.6.3.5), encoded by g.240096.CDS.5224 and g.240096.CDS.4980 and g.240096.CDS.5163.
- cellobiose [extracellular space] + Phosphoenolpyruvate [cytosol] => 6-Phospho-beta-D-glucosyl-(1,4)-D-glucose [cytosol] + pyruvate [cytosol]. cellobiose transport via PEPPyr PTS, encoded by (g.240096.CDS.4636 and g.240096.CDS.4872) or g.240096.CDS.4748.
- ATP [cytosol] + L-cysteinylglycine [extracellular space] + H2O [cytosol] => ADP [cytosol] + L-cysteinylglycine [cytosol] + H+ [cytosol] + phosphate [cytosol]. L-cysteinylglycine transport via ABC system, encoded by (g.240096.CDS.5177 or g.240096.CDS.4144 or g.240096.CDS.4087 or g.240096.CDS.2532 or g.240096.CDS.4906 or g.240096.CDS.1862 or g.240096.CDS.4810 or g.240096.CDS.4159 or g.240096.CDS.114 or g.240096.CDS.914 or g.240096.CDS.1971 or g.240096.CDS.3394 or g.240096.CDS.4696 or g.240096.CDS.3 or g.240096.CDS.5231 or g.240096.CDS.4379 or g.240096.CDS.477) or (g.240096.CDS.803 or g.240096.CDS.1588 or g.240096.CDS.4888 or g.240096.CDS.806 or g.240096.CDS.3925 or g.240096.CDS.4169 or g.240096.CDS.3935) or g.240096.CDS.1140 or (g.240096.CDS.5372 or g.240096.CDS.1060 or g.240096.CDS.2418 or g.240096.CDS.1503 or g.240096.CDS.5144 or g.240096.CDS.5345 or g.240096.CDS.1448 or g.240096.CDS.2500) or (g.240096.CDS.1723 or g.240096.CDS.4449 or g.240096.CDS.2661 or g.240096.CDS.222 or g.240096.CDS.2585 or g.240096.CDS.4190 or g.240096.CDS.4246 or g.240096.CDS.4948 or g.240096.CDS.1329 or g.240096.CDS.2063 or g.240096.CDS.317 or g.240096.CDS.4236 or g.240096.CDS.4359 or g.240096.CDS.2078 or g.240096.CDS.3471 or g.240096.CDS.1900 or g.240096.CDS.1825 or g.240096.CDS.4793 or g.240096.CDS.488 or g.240096.CDS.5268 or g.240096.CDS.985 or g.240096.CDS.1441 or g.240096.CDS.1605 or g.240096.CDS.4853 or g.240096.CDS.2733 or g.240096.CDS.4088 or g.240096.CDS.2257 or g.240096.CDS.2576 or g.240096.CDS.2047).
- ATP [cytosol] + Choline [extracellular space] + H2O [cytosol] => ADP [cytosol] + Choline [cytosol] + H+ [cytosol] + phosphate [cytosol]. choline transport via ABC system, encoded by g.240096.CDS.5439 and unknown genes.
- ATP [cytosol] + Choline sulfate [extracellular space] + H2O [cytosol] => ADP [cytosol] + Choline sulfate [cytosol] + H+ [cytosol] + phosphate [cytosol]. Choline ABC transport, encoded by unknown genes and g.240096.CDS.5439.
- calcium(2+) [extracellular space] + Citrate [extracellular space] + H+ [extracellular space] => calcium(2+) [cytosol] + Citrate [cytosol] + H+ [cytosol]. citrate-ca2[c]:H+ symporter irreversible, encoded by g.240096.CDS.33.
- Citrate [extracellular space] + H+ [extracellular space] => Citrate [cytosol] + H+ [cytosol]. citrate transport in via proton symport, encoded by g.240096.CDS.142.
- CO2 [extracellular space] <=> CO2 [cytosol]. CO2 Transporter via Diffusion, encoded by unknown gene.
- ATP [cytosol] + L-Carnitine [extracellular space] + H2O [cytosol] => ADP [cytosol] + L-Carnitine [cytosol] + H+ [cytosol] + phosphate [cytosol]. L-carnitine transport via ABC system, encoded by unknown genes and g.240096.CDS.5439.
- chromate [cytosol] + H+ [extracellular space] <=> chromate [extracellular space] + H+ [cytosol]. chromate transport out via proton antiport, encoded by g.240096.CDS.5459.
- ATP [cytosol] + crotonobetaine [extracellular space] + H2O [cytosol] => ADP [cytosol] + crotonobetaine [cytosol] + H+ [cytosol] + phosphate [cytosol]. Crotono-betaine ABC transport, encoded by g.240096.CDS.1713 and g.240096.CDS.1783 and g.240096.CDS.1613.
- L-cysteine [extracellular space] + H+ [extracellular space] <=> L-cysteine [cytosol] + H+ [cytosol]. L-cysteine reversible transport via proton symport, no gene assigned.
- Cytidine [extracellular space] + H+ [extracellular space] <=> Cytidine [cytosol] + H+ [cytosol]. Cytidine Transport in via Proton Symport, Reversible, encoded by g.240096.CDS.4675.
- 2-deoxyadenosine [extracellular space] + H+ [extracellular space] <=> 2-deoxyadenosine [cytosol] + H+ [cytosol]. deoxyadenosine transport in via proton symport reversible, encoded by g.240096.CDS.4675 and unknown gene.
- D-alanine [extracellular space] + H+ [extracellular space] <=> D-alanine [cytosol] + H+ [cytosol]. D-Alanine Transport via Proton Symport, encoded by g.240096.CDS.842 or (unknown gene and g.240096.CDS.842).
- Deoxycytidine [extracellular space] + H+ [extracellular space] <=> Deoxycytidine [cytosol] + H+ [cytosol]. deoxycytidine transport in via proton symport reversible, encoded by g.240096.CDS.4675.
- Deoxyguanosine [extracellular space] + H+ [extracellular space] => Deoxyguanosine [cytosol] + H+ [cytosol]. deoxyguanosine transport in via proton symport, encoded by g.240096.CDS.4675.
- Deoxyinosine [extracellular space] + H+ [extracellular space] => Deoxyinosine [cytosol] + H+ [cytosol]. deoxyinosine transport in via proton symport, encoded by g.240096.CDS.4675.
- ATP [cytosol] + 2-deoxy-D-ribose [extracellular space] + H2O [cytosol] => ADP [cytosol] + 2-deoxy-D-ribose [cytosol] + H+ [cytosol] + phosphate [cytosol]. Deoxyribose transport via ABC system, encoded by (g.240096.CDS.1763 or g.240096.CDS.1647) and (g.240096.CDS.1376 or g.240096.CDS.1291) and g.240096.CDS.1489 and unknown gene.
- H+ [extracellular space] + D-serine [extracellular space] <=> H+ [cytosol] + D-serine [cytosol]. d_Serine transport via proton symport, encoded by g.240096.CDS.842.
- Deoxyuridine [extracellular space] + H+ [extracellular space] => Deoxyuridine [cytosol] + H+ [cytosol]. deoxyuridine transport in via proton symport, encoded by g.240096.CDS.4675.
- H+ [extracellular space] + (R)-lactate [extracellular space] <=> H+ [cytosol] + (R)-lactate [cytosol]. D-Lactate Transport via Proton Symport, no gene assigned.
- etha [extracellular space] + H+ [extracellular space] => Ethanolamine [cytosol] + H+ [cytosol]. Ethanolamine transport in via proton symport, encoded by g.240096.CDS.4256 or g.240096.CDS.2419.
- ATP [cytosol] + ethanesulfonate [extracellular space] + H2O [cytosol] => ADP [cytosol] + ethanesulfonate [cytosol] + H+ [cytosol] + phosphate [cytosol]. ethanesulfonate transport via ABC system, encoded by unknown gene and g.240096.CDS.4383 and unknown gene.
- ethanol [extracellular space] <=> ethanol [cytosol]. Ethanol Reversible Transport, no gene assigned.
- ATP [cytosol] + Fe2+ [extracellular space] + H2O [cytosol] => ADP [cytosol] + Fe2+ [cytosol] + H+ [cytosol] + phosphate [cytosol]. iron (II) transport via ABC system, no gene assigned.
- 2 Fe2+ + H+ + NAD+ <=> 2 Fe3+ + NADH in the cytosol. Fe2 NAD oxidoreductase, encoded by g.240096.CDS.4522 or g.240096.CDS.4765.
- ATP [cytosol] + Fe3+ [extracellular space] + H2O [cytosol] => ADP [cytosol] + Fe3+ [cytosol] + H+ [cytosol] + phosphate [cytosol]. iron (III) transport via ABC system (EC 3.6.3.30), encoded by unknown gene.
- Fe3+ [extracellular space] => Fe3+ [cytosol]. iron III transport, encoded by g.240096.CDS.3195 and g.240096.CDS.3729.
- ATP [cytosol] + 2 Citrate [extracellular space] + Fe3+ [extracellular space] + H2O [cytosol] => ADP [cytosol] + 2 Citrate [cytosol] + Fe3+ [cytosol] + H+ [cytosol] + phosphate [cytosol]. iron (III) dicitrate transport via ABC system, encoded by (g.240096.CDS.5185 or g.240096.CDS.4426) or g.240096.CDS.4866.
- D-Fructose [extracellular space] + Phosphoenolpyruvate [cytosol] => D-Fructose 1-phosphate [cytosol] + pyruvate [cytosol]. D-fructose transport via PEP:Pyr PTS, encoded by g.240096.CDS.2597 and g.240096.CDS.2597 and (g.240096.CDS.5433 or g.240096.CDS.1635) and unknown gene and g.240096.CDS.2597.
- galactitol [extracellular space] + Phosphoenolpyruvate [cytosol] => Galactitol 1-phosphate [cytosol] + pyruvate [cytosol]. Galactitol transport via PEP:Pyr PTS, encoded by g.240096.CDS.516 and unknown genes and (g.240096.CDS.5433 or g.240096.CDS.1635).
- D-Galacturonate [cytosol] + H+ [cytosol] <=> D-Galacturonate [extracellular space] + H+ [extracellular space]. galacturonate transport in via proton symport, encoded by g.240096.CDS.2874.
- D-Glucosamine [extracellular space] + Phosphoenolpyruvate [cytosol] => D-Glucosamine 6-phosphate [cytosol] + pyruvate [cytosol]. D-glucosamine transport via PEP:Pyr PTS, encoded by (g.240096.CDS.1635 or g.240096.CDS.5433) and unknown gene.
- ATP [cytosol] + gamma-butyrobetaine [extracellular space] + H2O [cytosol] => ADP [cytosol] + gamma-butyrobetaine [cytosol] + H+ [cytosol] + phosphate [cytosol]. gbbtn[c] ABC transport, encoded by g.240096.CDS.1613 and g.240096.CDS.1783 and g.240096.CDS.1713.
- glycolaldehyde [extracellular space] <=> glycolaldehyde [cytosol]. Glycoaldehydye reversible transport, no gene assigned.
- D-gluconate [extracellular space] + H+ [extracellular space] <=> D-gluconate [cytosol] + H+ [cytosol]. D-gluconate transport via proton symport, reversible, no gene assigned.
- D-glucuronate [extracellular space] + H+ [extracellular space] <=> D-glucuronate [cytosol] + H+ [cytosol]. glucuronate transport in via proton symport, encoded by g.240096.CDS.2874.
- ATP [cytosol] + D-glucose [extracellular space] + H2O [cytosol] => ADP [cytosol] + D-glucose [cytosol] + H+ [cytosol] + phosphate [cytosol]. D-glucose transport via ABC system (EC 3.6.3.17), encoded by g.240096.CDS.4933.
- D-glucose [extracellular space] + Phosphoenolpyruvate [cytosol] => D-Glucose 6-phosphate [cytosol] + pyruvate [cytosol]. D-glucose transport via PEP:Pyr PTS, encoded by (g.240096.CDS.5442 and unknown genes or ((g.240096.CDS.1635 or g.240096.CDS.5433) and unknown genes and g.240096.CDS.5442).
- ATP [cytosol] + L-glutamine [extracellular space] + H2O [cytosol] => ADP [cytosol] + L-glutamine [cytosol] + H+ [cytosol] + phosphate [cytosol]. L-glutamine transport via ABC system (EC 3.6.3.21), encoded by (g.240096.CDS.3305 or g.240096.CDS.4197) and (g.240096.CDS.1714 or g.240096.CDS.1477 or g.240096.CDS.3386) and (g.240096.CDS.4492 or g.240096.CDS.2990).
- L-glutamine [extracellular space] + H+ [extracellular space] <=> L-glutamine [cytosol] + H+ [cytosol]. L-glutamine reversible transport via proton symport, no gene assigned.
- L-glutamine [extracellular space] + Sodium [extracellular space] => L-glutamine [cytosol] + Sodium [cytosol]. Transport of L-Glutamine  via Sodium Symport, Reversible, encoded by g.240096.CDS.3275.
- L-glutamate(1-) [extracellular space] + H+ [extracellular space] <=> L-glutamate(1-) [cytosol] + H+ [cytosol]. L-glutamate transport via proton symport, reversible, encoded by g.240096.CDS.933.
- ATP [cytosol] + Glycyl-L-asparagine [extracellular space] + H2O [cytosol] => ADP [cytosol] + Glycyl-L-asparagine [cytosol] + H+ [cytosol] + phosphate [cytosol]. Glycyl-L-asparagine transport via ABC system, encoded by (g.240096.CDS.5231 or g.240096.CDS.4379 or g.240096.CDS.477 or g.240096.CDS.1971 or g.240096.CDS.4696 or g.240096.CDS.3394 or g.240096.CDS.3 or g.240096.CDS.4087 or g.240096.CDS.2532 or g.240096.CDS.4159 or g.240096.CDS.4810 or g.240096.CDS.1862 or g.240096.CDS.4906 or g.240096.CDS.914 or g.240096.CDS.114 or g.240096.CDS.5177 or g.240096.CDS.4144) or (g.240096.CDS.4169 or g.240096.CDS.806 or g.240096.CDS.3925 or g.240096.CDS.3935 or g.240096.CDS.803 or g.240096.CDS.4888 or g.240096.CDS.1588) or g.240096.CDS.1140 or (g.240096.CDS.2500 or g.240096.CDS.1448 or g.240096.CDS.5345 or g.240096.CDS.5144 or g.240096.CDS.1060 or g.240096.CDS.5372 or g.240096.CDS.2418 or g.240096.CDS.1503) or (g.240096.CDS.222 or g.240096.CDS.2661 or g.240096.CDS.4449 or g.240096.CDS.1723 or g.240096.CDS.2063 or g.240096.CDS.1329 or g.240096.CDS.4190 or g.240096.CDS.2585 or g.240096.CDS.4948 or g.240096.CDS.4246 or g.240096.CDS.3471 or g.240096.CDS.1900 or g.240096.CDS.4793 or g.240096.CDS.1825 or g.240096.CDS.317 or g.240096.CDS.2078 or g.240096.CDS.4359 or g.240096.CDS.4236 or g.240096.CDS.1441 or g.240096.CDS.2576 or g.240096.CDS.2257 or g.240096.CDS.4088 or g.240096.CDS.2047 or g.240096.CDS.2733 or g.240096.CDS.4853 or g.240096.CDS.1605 or g.240096.CDS.488 or g.240096.CDS.985 or g.240096.CDS.5268).
- ATP [cytosol] + Glycyl-L-aspartate [extracellular space] + H2O [cytosol] => ADP [cytosol] + Glycyl-L-aspartate [cytosol] + H+ [cytosol] + phosphate [cytosol]. Glycyl-L-aspartate transport via ABC system, encoded by (g.240096.CDS.5177 or g.240096.CDS.4144 or g.240096.CDS.2532 or g.240096.CDS.4087 or g.240096.CDS.914 or g.240096.CDS.114 or g.240096.CDS.4810 or g.240096.CDS.4159 or g.240096.CDS.1862 or g.240096.CDS.4906 or g.240096.CDS.4696 or g.240096.CDS.3394 or g.240096.CDS.1971 or g.240096.CDS.3 or g.240096.CDS.4379 or g.240096.CDS.5231 or g.240096.CDS.477) or (g.240096.CDS.803 or g.240096.CDS.4888 or g.240096.CDS.1588 or g.240096.CDS.806 or g.240096.CDS.4169 or g.240096.CDS.3925 or g.240096.CDS.3935) or g.240096.CDS.1140 or (g.240096.CDS.1503 or g.240096.CDS.2418 or g.240096.CDS.5372 or g.240096.CDS.1060 or g.240096.CDS.5345 or g.240096.CDS.1448 or g.240096.CDS.5144 or g.240096.CDS.2500) or (g.240096.CDS.4793 or g.240096.CDS.1825 or g.240096.CDS.3471 or g.240096.CDS.1900 or g.240096.CDS.4236 or g.240096.CDS.4359 or g.240096.CDS.2078 or g.240096.CDS.317 or g.240096.CDS.2733 or g.240096.CDS.1605 or g.240096.CDS.4853 or g.240096.CDS.2047 or g.240096.CDS.2257 or g.240096.CDS.4088 or g.240096.CDS.2576 or g.240096.CDS.1441 or g.240096.CDS.5268 or g.240096.CDS.985 or g.240096.CDS.488 or g.240096.CDS.222 or g.240096.CDS.1723 or g.240096.CDS.4449 or g.240096.CDS.2661 or g.240096.CDS.1329 or g.240096.CDS.2063 or g.240096.CDS.4246 or g.240096.CDS.4948 or g.240096.CDS.2585 or g.240096.CDS.4190).
- ATP [cytosol] + glycine betaine [extracellular space] + H2O [cytosol] => ADP [cytosol] + glycine betaine [cytosol] + H+ [cytosol] + phosphate [cytosol]. Glycine betaine transport via ABC system, encoded by (g.240096.CDS.1713 and g.240096.CDS.1783 and g.240096.CDS.1613) or g.240096.CDS.4995 or g.240096.CDS.4920 or g.240096.CDS.1783.
- ATP [cytosol] + Glycerol 3-phosphate [extracellular space] + H2O [cytosol] => ADP [cytosol] + Glycerol 3-phosphate [cytosol] + H+ [cytosol] + phosphate [cytosol]. sn-Glycerol 3-phosphate transport via ABC system (EC 3.6.3.20), encoded by g.240096.CDS.3743 or (g.240096.CDS.3085 or g.240096.CDS.120) or g.240096.CDS.401.
- Glycerol 3-phosphate [extracellular space] + H+ [extracellular space] <=> Glycerol 3-phosphate [cytosol] + H+ [cytosol]. glycerol-3-phosphate transport in via proton symport, encoded by g.240096.CDS.5143.
- glycolate [extracellular space] + H+ [extracellular space] <=> glycolate [cytosol] + H+ [cytosol]. glycolate transport via proton symport, reversible, no gene assigned.
- ATP [cytosol] + Gly-Cys [extracellular space] + H2O [cytosol] => ADP [cytosol] + Gly-Cys [cytosol] + H+ [cytosol] + phosphate [cytosol]. Gly-Cys ABC transporter, encoded by (g.240096.CDS.5231 or g.240096.CDS.4379 or g.240096.CDS.477 or g.240096.CDS.1971 or g.240096.CDS.4696 or g.240096.CDS.3394 or g.240096.CDS.3 or g.240096.CDS.4087 or g.240096.CDS.2532 or g.240096.CDS.4159 or g.240096.CDS.4810 or g.240096.CDS.4906 or g.240096.CDS.1862 or g.240096.CDS.914 or g.240096.CDS.114 or g.240096.CDS.5177 or g.240096.CDS.4144) or (g.240096.CDS.1588 or g.240096.CDS.4888 or g.240096.CDS.803 or g.240096.CDS.3935 or g.240096.CDS.4169 or g.240096.CDS.806 or g.240096.CDS.3925) or g.240096.CDS.1140 or (g.240096.CDS.1503 or g.240096.CDS.2418 or g.240096.CDS.5372 or g.240096.CDS.1060 or g.240096.CDS.2500 or g.240096.CDS.1448 or g.240096.CDS.5345 or g.240096.CDS.5144) or (g.240096.CDS.4236 or g.240096.CDS.2078 or g.240096.CDS.4359 or g.240096.CDS.317 or g.240096.CDS.4793 or g.240096.CDS.1825 or g.240096.CDS.3471 or g.240096.CDS.1900 or g.240096.CDS.5268 or g.240096.CDS.985 or g.240096.CDS.488 or g.240096.CDS.4853 or g.240096.CDS.1605 or g.240096.CDS.2733 or g.240096.CDS.2257 or g.240096.CDS.2576 or g.240096.CDS.4088 or g.240096.CDS.2047 or g.240096.CDS.1441 or g.240096.CDS.1723 or g.240096.CDS.4449 or g.240096.CDS.2661 or g.240096.CDS.222 or g.240096.CDS.4246 or g.240096.CDS.4948 or g.240096.CDS.2585 or g.240096.CDS.4190 or g.240096.CDS.1329 or g.240096.CDS.2063).
- Glycerol [cytosol] <=> Glycerol [extracellular space]. Glycerol Transport via Channel, encoded by g.240096.CDS.3976.
- ATP [cytosol] + Glycyl-L-glutamine [extracellular space] + H2O [cytosol] => ADP [cytosol] + Glycyl-L-glutamine [cytosol] + H+ [cytosol] + phosphate [cytosol]. Glycyl-L-glutamine transport via ABC system, encoded by (g.240096.CDS.477 or g.240096.CDS.5231 or g.240096.CDS.4379 or g.240096.CDS.3 or g.240096.CDS.1971 or g.240096.CDS.3394 or g.240096.CDS.4696 or g.240096.CDS.4906 or g.240096.CDS.1862 or g.240096.CDS.4159 or g.240096.CDS.4810 or g.240096.CDS.114 or g.240096.CDS.914 or g.240096.CDS.4087 or g.240096.CDS.2532 or g.240096.CDS.4144 or g.240096.CDS.5177) or (g.240096.CDS.806 or g.240096.CDS.3925 or g.240096.CDS.4169 or g.240096.CDS.3935 or g.240096.CDS.803 or g.240096.CDS.1588 or g.240096.CDS.4888) or g.240096.CDS.1140 or (g.240096.CDS.5372 or g.240096.CDS.1060 or g.240096.CDS.2418 or g.240096.CDS.1503 or g.240096.CDS.2500 or g.240096.CDS.5345 or g.240096.CDS.5144 or g.240096.CDS.1448) or (g.240096.CDS.2585 or g.240096.CDS.4190 or g.240096.CDS.4246 or g.240096.CDS.4948 or g.240096.CDS.1329 or g.240096.CDS.2063 or g.240096.CDS.1723 or g.240096.CDS.4449 or g.240096.CDS.2661 or g.240096.CDS.222 or g.240096.CDS.488 or g.240096.CDS.5268 or g.240096.CDS.985 or g.240096.CDS.1441 or g.240096.CDS.2733 or g.240096.CDS.1605 or g.240096.CDS.4853 or g.240096.CDS.2047 or g.240096.CDS.2257 or g.240096.CDS.4088 or g.240096.CDS.2576 or g.240096.CDS.317 or g.240096.CDS.4236 or g.240096.CDS.2078 or g.240096.CDS.4359 or g.240096.CDS.1900 or g.240096.CDS.3471 or g.240096.CDS.4793 or g.240096.CDS.1825).

Subsystem: Transport, extracellular